Roseibacterium-elongatum (paromita98/RECONSTRUCTION-OF-GENOME-SCALE-METABOLIC-MODEL): ketogenesis
Organism: Roseicyclus elongatus
5 reactions and 7 genes.

reaction | equation | compartment | EC | gene rule | PMID
rxn00991_c0: (S)-3-hydroxy-3-methylglutaryl-CoA acetoacetate-lyase (acetyl-CoA-forming) | HMG-CoA → Acetyl-CoA + Acetoacetate | cytosol | 4.1.3.4 | NZ_CP004372_1_179374_178559 or NZ_CP004372_1_2137952_2137080 | -
rxn00178_c0: Acetyl-CoA:acetyl-CoA C-acetyltransferase | 2 Acetyl-CoA ⇌ CoA + Acetoacetyl-CoA | cytosol | 2.3.1.9 | NZ_CP004372_1_2277660_2278862 or NZ_CP004372_1_3500904_3502112 or NZ_CP004372_1_807003_805837 or NZ_CP004372_1_977995_976835 | -
rxn00874_c0: butanoyl-CoA:acetyl-CoA C-butanoyltransferase | Acetyl-CoA + Butyryl-CoA ⇌ CoA + 3-Oxohexanoyl-CoA | cytosol | 2.3.1.9, 2.3.1.16 | NZ_CP004372_1_2277660_2278862 | -
rxn00992_c0: (R)-3-Hydroxybutanoate:NAD+ oxidoreductase | NAD + (R)-3-Hydroxybutanoate ⇌ H+ + NADH + Acetoacetate | cytosol | 1.1.1.30 | NZ_CP004372_1_2810686_2811354 | -
rxn07879_c0: 3-hydroxy-3-(4-methylpent-3-en-1-yl)glutaryl-CoA acetate-lyase (7-methyl-3-oxooct-6-enoyl-CoA-forming) | 3-Hydroxy-3-(4-methylpent-3-en-1-yl)glutaryl-CoA ⇌ Acetate + 7-Methyl-3-oxo-6-octenoyl-CoA | cytosol | 4.1.3.4 | NZ_CP004372_1_179374_178559 or NZ_CP004372_1_2137952_2137080 | -